Lactobacillus sp. HMSC061B07 (Tjmoutinho/Lactobacillus): One carbon pool by folate
Organism: Lactobacillus sp. HMSC061B07
11 reactions and 7 genes.
The model file names no subsystems; reactions are grouped by the subsystem or pathway that their identifiers have in BiGG, VMH, KEGG or MetaCyc, so a group may be only a fragment of its pathway.

1. 5-methyltetrahydrofolate:NADP+ oxidoreductase (rxn00910_c), EC 1.5.1.20
   NADP + 5-Methyltetrahydrofolate ⇌ NADPH + H+ + 5-10-Methylenetetrahydrofolate  (cytosol)
   Genes: 1739373_._3_._peg_._2216

2. 5,10-methylenetetrahydrofolate:NADP+ oxidoreductase (rxn00907_c), EC 1.5.1.5
   NADP + 5-10-Methylenetetrahydrofolate ⇌ NADPH + 5-10-Methenyltetrahydrofolate  (cytosol)
   Genes: 1739373_._3_._peg_._2800 and 1739373_._3_._peg_._2800

3. 5,10-Methenyltetrahydrofolate 5-hydrolase(decyclizing) (rxn01211_c), EC 3.5.4.9
   H2O + 5-10-Methenyltetrahydrofolate ⇌ H+ + 10-Formyltetrahydrofolate  (cytosol)
   Genes: 1739373_._3_._peg_._3125 or (1739373_._3_._peg_._2800 and 1739373_._3_._peg_._2800)

4. Formate:tetrahydrofolate ligase (ADP-forming) (rxn00690_c), EC 6.3.4.3
   ATP + Formate + Tetrahydrofolate ⇌ ADP + Phosphate + 10-Formyltetrahydrofolate  (cytosol)
   Genes: 1739373_._3_._peg_._3125

5. rxn03005 (rxn03005_c), EC 2.1.2.2
   2 H+ + Tetrahydrofolate + N-Formyl-GAR ⇌ H2O + 5-10-Methenyltetrahydrofolate + GAR  (cytosol)
   Genes: 1739373_._3_._peg_._2677

6. S-Aminomethyldihydrolipoylprotein:(6S)-tetrahydrofolate aminomethyltransferase (ammonia-forming) (rxn01652_c), EC 2.1.2.10
   H2O + 5-10-Methenyltetrahydrofolate ⇌ H+ + 5-Formyltetrahydrofolate  (cytosol)
   Genes: 1739373_._3_._peg_._2677

7. 5-Formyltetrahydrofolate:L-glutamate N-formiminotransferase (rxn02283_c), EC 2.1.2.5
   L-Glutamate + 5-Formyltetrahydrofolate ⇌ H+ + Tetrahydrofolate + N-Formyl-L-glutamate  (cytosol)
   Genes: 1739373_._3_._peg_._2813

8. 5,6,7,8-Tetrahydrofolate:NADP+ oxidoreductase (rxn00686_c), EC 1.5.1.3
   NADP + Tetrahydrofolate ⇌ NADPH + H+ + Dihydrofolate  (cytosol)
   Genes: 1739373_._3_._peg_._1163

9. Dihydrofolate:NADP+ oxidoreductase (rxn01602_c), EC 1.5.1.3
   NADP + Dihydrofolate ⇌ NADPH + H+ + Folate  (cytosol)
   Genes: 1739373_._3_._peg_._1163

10. 5-Formyltetrahydrofolate cyclo-ligase (ADP-forming) (rxn01653_c), EC 6.3.3.2
   ATP + 5-Formyltetrahydrofolate → ADP + Phosphate + 5-10-Methenyltetrahydrofolate  (cytosol)
   Genes: 1739373_._3_._peg_._2648

11. 5-methyltetrahydrofolate:NAD+ oxidoreductase (rxn04954_c), EC 1.5.1.20
   NAD + 5-Methyltetrahydrofolate ⇌ NADH + H+ + 5-10-Methylenetetrahydrofolate  (cytosol)
   Genes: 1739373_._3_._peg_._2216